One subsystem of EC_HMR_wBiomass (SysBioChalmers/EnzymeConstrained_humanModels), a genome-scale metabolic model of Homo sapiens: 2174 reactions and 247 genes (part 1 of 10).
The model file names no subsystems; reactions are grouped by the subsystem or pathway that their identifiers have in BiGG, VMH, KEGG or MetaCyc, so a group may be only a fragment of its pathway.

reaction | equation | compartment | EC | gene rule | PMID
HMR_1857 | 2 ATP [peroxisome] + 2 H2O [peroxisome] + taurocholate [peroxisome] → 2 ADP [peroxisome] + 2 Pi [peroxisome] + taurocholate [extracellular] | several | - | - | -
HMR_1855 | Na+ [extracellular] + taurocholate [extracellular] → Na+ [cytosol] + taurocholate [cytosol] | several | - | - | -
HMR_1856 | 2 ATP [cytosol] + 2 H2O [cytosol] + taurocholate [cytosol] → 2 ADP [cytosol] + 2 Pi [cytosol] + taurocholate [extracellular] | several | - | - | -
HMR_1878 | HCO3- [cytosol] + taurocholate [extracellular] → HCO3- [extracellular] + taurocholate [cytosol] | several | - | (SLCO1A2) or (SLCO4A1) or (SLCO1B3) or (SLCO1B1) | -
HMR_6142 | 20-hydroxy-arachidonate [cytosol] + glutathionyl-leukotriene C4 [extracellular] + HCO3- [extracellular] → 20-hydroxy-arachidonate [extracellular] + glutathionyl-leukotriene C4 [cytosol] + HCO3- [cytosol] | several | - | SLCO1B1 | -
(reversible) | 20-hydroxy-arachidonate [extracellular] + glutathionyl-leukotriene C4 [cytosol] + HCO3- [cytosol] → 20-hydroxy-arachidonate [cytosol] + glutathionyl-leukotriene C4 [extracellular] + HCO3- [extracellular] | several | - | SLCO1B1 | -
HMR_6143 | 20-hydroxy-arachidonate [cytosol] + HCO3- [extracellular] + S-glutathionyl-2-4-dinitrobenzene [extracellular] → 20-hydroxy-arachidonate [extracellular] + HCO3- [cytosol] + S-glutathionyl-2-4-dinitrobenzene [cytosol] | several | - | SLCO1B1 | -
(reversible) | 20-hydroxy-arachidonate [extracellular] + HCO3- [cytosol] + S-glutathionyl-2-4-dinitrobenzene [cytosol] → 20-hydroxy-arachidonate [cytosol] + HCO3- [extracellular] + S-glutathionyl-2-4-dinitrobenzene [extracellular] | several | - | SLCO1B1 | -
HMR_6144 | 20-hydroxy-arachidonate [cytosol] + HCO3- [extracellular] + S-glutathionyl-ethacrynic acid [extracellular] → 20-hydroxy-arachidonate [extracellular] + HCO3- [cytosol] + S-glutathionyl-ethacrynic acid [cytosol] | several | - | SLCO1B1 | -
(reversible) | 20-hydroxy-arachidonate [extracellular] + HCO3- [cytosol] + S-glutathionyl-ethacrynic acid [cytosol] → 20-hydroxy-arachidonate [cytosol] + HCO3- [extracellular] + S-glutathionyl-ethacrynic acid [extracellular] | several | - | SLCO1B1 | -
HMR_6220 | 20-hydroxy-arachidonate [cytosol] + GSH [extracellular] + HCO3- [extracellular] → 20-hydroxy-arachidonate [extracellular] + GSH [cytosol] + HCO3- [cytosol] | several | - | SLCO2A1 | -
(reversible) | 20-hydroxy-arachidonate [extracellular] + GSH [cytosol] + HCO3- [cytosol] → 20-hydroxy-arachidonate [cytosol] + GSH [extracellular] + HCO3- [extracellular] | several | - | SLCO2A1 | -
HMR_6252 | 20-hydroxy-arachidonate [cytosol] → 20-hydroxy-arachidonate [extracellular] | several | - | - | -
(reversible) | 20-hydroxy-arachidonate [extracellular] → 20-hydroxy-arachidonate [cytosol] | several | - | - | -
(reversible) | GSH [extracellular] + HCO3- [extracellular] + histamine [cytosol] → GSH [cytosol] + HCO3- [cytosol] + histamine [extracellular] | several | - | - | -
HMR_4436 | GSH [cytosol] + HCO3- [cytosol] + histamine [extracellular] → GSH [extracellular] + HCO3- [extracellular] + histamine [cytosol] | several | - | - | -
(reversible) | GSH [extracellular] + HCO3- [extracellular] + lithocholate [cytosol] → GSH [cytosol] + HCO3- [cytosol] + lithocholate [extracellular] | several | - | SLCO1A2 | -
HMR_5442 | ATP [cytosol] + GSH [cytosol] + H2O [cytosol] → ADP [cytosol] + GSH [extracellular] + Pi [cytosol] | several | - | ABCC5 | -
(reversible) | GSH [extracellular] + HCO3- [extracellular] + taurolithocholate [cytosol] → GSH [cytosol] + HCO3- [cytosol] + taurolithocholate [extracellular] | several | - | SLCO1A2 | -
HMR_6060 | GSH [cytosol] + HCO3- [cytosol] + lithocholate [extracellular] → GSH [extracellular] + HCO3- [extracellular] + lithocholate [cytosol] | several | - | SLCO1A2 | -
(reversible) | glycolithocholate [cytosol] + GSH [extracellular] + HCO3- [extracellular] → glycolithocholate [extracellular] + GSH [cytosol] + HCO3- [cytosol] | several | - | SLCO1A2 | -
HMR_5436 | glycolithocholate [extracellular] + 2 Na+ [extracellular] → glycolithocholate [cytosol] + 2 Na+ [cytosol] | several | - | (SLC10A1) or (SLC10A2) | -
(reversible) | glutathionyl-leukotriene C4 [extracellular] + glycolithocholate [cytosol] + HCO3- [extracellular] → glutathionyl-leukotriene C4 [cytosol] + glycolithocholate [extracellular] + HCO3- [cytosol] | several | - | SLCO1A2 | -
HMR_1898 | glutathionyl-leukotriene C4 [cytosol] + HCO3- [cytosol] + noradrenaline [extracellular] → glutathionyl-leukotriene C4 [extracellular] + HCO3- [extracellular] + noradrenaline [cytosol] | several | - | (SLC7A9) or (SLCO1A2) or (SLCO1B3) | -
(reversible) | glutathionyl-leukotriene C4 [extracellular] + HCO3- [extracellular] + noradrenaline [cytosol] → glutathionyl-leukotriene C4 [cytosol] + HCO3- [cytosol] + noradrenaline [extracellular] | several | - | (SLC7A9) or (SLCO1A2) or (SLCO1B3) | -
HMR_1901 | glutathionyl-leukotriene C4 [cytosol] + HCO3- [cytosol] + serotonin [extracellular] → glutathionyl-leukotriene C4 [extracellular] + HCO3- [extracellular] + serotonin [cytosol] | several | - | (SLC7A9) or (SLCO1A2) or (SLCO1B3) | -
(reversible) | glutathionyl-leukotriene C4 [extracellular] + HCO3- [extracellular] + serotonin [cytosol] → glutathionyl-leukotriene C4 [cytosol] + HCO3- [cytosol] + serotonin [extracellular] | several | - | (SLC7A9) or (SLCO1A2) or (SLCO1B3) | -
HMR_1904 | acetylcholine [extracellular] + glutathionyl-leukotriene C4 [cytosol] + HCO3- [cytosol] → acetylcholine [cytosol] + glutathionyl-leukotriene C4 [extracellular] + HCO3- [extracellular] | several | - | (SLC7A9) or (SLCO1A2) or (SLCO1B3) | -
HMR_6245 | acetylcholine [cytosol] → acetylcholine [extracellular] | several | - | (SLC22A2) or (SLC22A3) or (SLC22A1) | -
HMR_1905 | acetylcholine [extracellular] + HCO3- [cytosol] + S-glutathionyl-2-4-dinitrobenzene [cytosol] → acetylcholine [cytosol] + HCO3- [extracellular] + S-glutathionyl-2-4-dinitrobenzene [extracellular] | several | - | (SLC7A9) or (SLCO1A2) or (SLCO1B3) | -
HMR_7681 | 3 acetylcholine [cytosol] + 2 ATP [cytosol] + 2 H2O [cytosol] → 3 acetylcholine [extracellular] + 2 ADP [cytosol] + 2 Pi [cytosol] | several | - | SLC18A3 | -
HMR_1906 | acetylcholine [extracellular] + HCO3- [cytosol] + S-glutathionyl-ethacrynic acid [cytosol] → acetylcholine [cytosol] + HCO3- [extracellular] + S-glutathionyl-ethacrynic acid [extracellular] | several | - | (SLC7A9) or (SLCO1A2) or (SLCO1B3) | -
(reversible) | acetylcholine [cytosol] + glutathionyl-leukotriene C4 [extracellular] + HCO3- [extracellular] → acetylcholine [extracellular] + glutathionyl-leukotriene C4 [cytosol] + HCO3- [cytosol] | several | - | (SLC7A9) or (SLCO1A2) or (SLCO1B3) | -
HMR_6216 | acetylcholine [extracellular] + GSH [cytosol] + HCO3- [cytosol] → acetylcholine [cytosol] + GSH [extracellular] + HCO3- [extracellular] | several | - | SLCO1A2 | -
(reversible) | acetylcholine [cytosol] + HCO3- [extracellular] + S-glutathionyl-2-4-dinitrobenzene [extracellular] → acetylcholine [extracellular] + HCO3- [cytosol] + S-glutathionyl-2-4-dinitrobenzene [cytosol] | several | - | (SLC7A9) or (SLCO1A2) or (SLCO1B3) | -
(reversible) | acetylcholine [extracellular] → acetylcholine [cytosol] | several | - | (SLC22A2) or (SLC22A3) or (SLC22A1) | -
(reversible) | acetylcholine [cytosol] + HCO3- [extracellular] + S-glutathionyl-ethacrynic acid [extracellular] → acetylcholine [extracellular] + HCO3- [cytosol] + S-glutathionyl-ethacrynic acid [cytosol] | several | - | (SLC7A9) or (SLCO1A2) or (SLCO1B3) | -
HMR_1899 | HCO3- [cytosol] + noradrenaline [extracellular] + S-glutathionyl-2-4-dinitrobenzene [cytosol] → HCO3- [extracellular] + noradrenaline [cytosol] + S-glutathionyl-2-4-dinitrobenzene [extracellular] | several | - | (SLC7A9) or (SLCO1A2) or (SLCO1B3) | -
(reversible) | HCO3- [extracellular] + noradrenaline [cytosol] + S-glutathionyl-2-4-dinitrobenzene [extracellular] → HCO3- [cytosol] + noradrenaline [extracellular] + S-glutathionyl-2-4-dinitrobenzene [cytosol] | several | - | (SLC7A9) or (SLCO1A2) or (SLCO1B3) | -
HMR_1900 | HCO3- [cytosol] + noradrenaline [extracellular] + S-glutathionyl-ethacrynic acid [cytosol] → HCO3- [extracellular] + noradrenaline [cytosol] + S-glutathionyl-ethacrynic acid [extracellular] | several | - | (SLC7A9) or (SLCO1A2) or (SLCO1B3) | -
(reversible) | HCO3- [extracellular] + noradrenaline [cytosol] + S-glutathionyl-ethacrynic acid [extracellular] → HCO3- [cytosol] + noradrenaline [extracellular] + S-glutathionyl-ethacrynic acid [cytosol] | several | - | (SLC7A9) or (SLCO1A2) or (SLCO1B3) | -
HMR_1902 | HCO3- [cytosol] + serotonin [extracellular] + S-glutathionyl-2-4-dinitrobenzene [cytosol] → HCO3- [extracellular] + serotonin [cytosol] + S-glutathionyl-2-4-dinitrobenzene [extracellular] | several | - | (SLC7A9) or (SLCO1A2) or (SLCO1B3) | -
(reversible) | HCO3- [extracellular] + serotonin [cytosol] + S-glutathionyl-2-4-dinitrobenzene [extracellular] → HCO3- [cytosol] + serotonin [extracellular] + S-glutathionyl-2-4-dinitrobenzene [cytosol] | several | - | (SLC7A9) or (SLCO1A2) or (SLCO1B3) | -
HMR_1903 | HCO3- [cytosol] + serotonin [extracellular] + S-glutathionyl-ethacrynic acid [cytosol] → HCO3- [extracellular] + serotonin [cytosol] + S-glutathionyl-ethacrynic acid [extracellular] | several | - | (SLC7A9) or (SLCO1A2) or (SLCO1B3) | -
(reversible) | HCO3- [extracellular] + serotonin [cytosol] + S-glutathionyl-ethacrynic acid [extracellular] → HCO3- [cytosol] + serotonin [extracellular] + S-glutathionyl-ethacrynic acid [cytosol] | several | - | (SLC7A9) or (SLCO1A2) or (SLCO1B3) | -
HMR_1907 | dopamine [extracellular] + glutathionyl-leukotriene C4 [cytosol] + HCO3- [cytosol] → dopamine [cytosol] + glutathionyl-leukotriene C4 [extracellular] + HCO3- [extracellular] | several | - | (SLC7A9) or (SLCO1A2) or (SLCO1B3) | -
HMR_6732 | dopamine [cytosol] → dopamine [extracellular] | several | - | (SLC22A2) or (SLC22A3) or (SLC29A4) or (SLC22A1) | -
HMR_1908 | dopamine [extracellular] + HCO3- [cytosol] + S-glutathionyl-2-4-dinitrobenzene [cytosol] → dopamine [cytosol] + HCO3- [extracellular] + S-glutathionyl-2-4-dinitrobenzene [extracellular] | several | - | (SLC7A9) or (SLCO1A2) or (SLCO1B3) | -
HMR_7636 | 2 ATP [cytosol] + 3 dopamine [cytosol] + 2 H2O [cytosol] → 2 ADP [cytosol] + 3 dopamine [extracellular] + 2 Pi [cytosol] | several | - | (SLC18A1) or (SLC18A2) | -
HMR_1909 | dopamine [extracellular] + HCO3- [cytosol] + S-glutathionyl-ethacrynic acid [cytosol] → dopamine [cytosol] + HCO3- [extracellular] + S-glutathionyl-ethacrynic acid [extracellular] | several | - | (SLC7A9) or (SLCO1A2) or (SLCO1B3) | -
(reversible) | dopamine [cytosol] + glutathionyl-leukotriene C4 [extracellular] + HCO3- [extracellular] → dopamine [extracellular] + glutathionyl-leukotriene C4 [cytosol] + HCO3- [cytosol] | several | - | (SLC7A9) or (SLCO1A2) or (SLCO1B3) | -
HMR_6217 | dopamine [extracellular] + GSH [cytosol] + HCO3- [cytosol] → dopamine [cytosol] + GSH [extracellular] + HCO3- [extracellular] | several | - | SLCO1A2 | -
(reversible) | dopamine [cytosol] + HCO3- [extracellular] + S-glutathionyl-2-4-dinitrobenzene [extracellular] → dopamine [extracellular] + HCO3- [cytosol] + S-glutathionyl-2-4-dinitrobenzene [cytosol] | several | - | (SLC7A9) or (SLCO1A2) or (SLCO1B3) | -
HMR_6733 | dopamine [extracellular] + 2 Na+ [extracellular] → dopamine [cytosol] + 2 Na+ [cytosol] | several | - | (SLC6A2) or (SLC6A3) | -
(reversible) | dopamine [cytosol] + HCO3- [extracellular] + S-glutathionyl-ethacrynic acid [extracellular] → dopamine [extracellular] + HCO3- [cytosol] + S-glutathionyl-ethacrynic acid [cytosol] | several | - | (SLC7A9) or (SLCO1A2) or (SLCO1B3) | -
HMR 9614 | dopamine [extracellular] + Na+ [extracellular] → dopamine [cytosol] + Na+ [cytosol] | several | - | SLC6A3 | -
(reversible) | dopamine [cytosol] + GSH [extracellular] + HCO3- [extracellular] → dopamine [extracellular] + GSH [cytosol] + HCO3- [cytosol] | several | - | SLCO1A2 | -
(reversible) | dopamine [extracellular] → dopamine [cytosol] | several | - | (SLC22A2) or (SLC22A3) or (SLC29A4) or (SLC22A1) | -
HMR_6061 | GSH [cytosol] + HCO3- [cytosol] + taurolithocholate [extracellular] → GSH [extracellular] + HCO3- [extracellular] + taurolithocholate [cytosol] | several | - | SLCO1A2 | -
(reversible) | GSH [extracellular] + HCO3- [extracellular] + ursodeoxycholate [cytosol] → GSH [cytosol] + HCO3- [cytosol] + ursodeoxycholate [extracellular] | several | - | SLCO1A2 | -
HMR_6062 | glycolithocholate [extracellular] + GSH [cytosol] + HCO3- [cytosol] → glycolithocholate [cytosol] + GSH [extracellular] + HCO3- [extracellular] | several | - | SLCO1A2 | -
(reversible) | glycolithocholate [cytosol] + HCO3- [extracellular] + S-glutathionyl-2-4-dinitrobenzene [extracellular] → glycolithocholate [extracellular] + HCO3- [cytosol] + S-glutathionyl-2-4-dinitrobenzene [cytosol] | several | - | SLCO1A2 | -
HMR_6074 | glutathionyl-leukotriene C4 [cytosol] + glycolithocholate [extracellular] + HCO3- [cytosol] → glutathionyl-leukotriene C4 [extracellular] + glycolithocholate [cytosol] + HCO3- [extracellular] | several | - | SLCO1A2 | -
(reversible) | glutathionyl-leukotriene C4 [extracellular] + HCO3- [extracellular] + histamine [cytosol] → glutathionyl-leukotriene C4 [cytosol] + HCO3- [cytosol] + histamine [extracellular] | several | - | - | -
HMR_4433 | glutathionyl-leukotriene C4 [cytosol] + HCO3- [cytosol] + histamine [extracellular] → glutathionyl-leukotriene C4 [extracellular] + HCO3- [extracellular] + histamine [cytosol] | several | - | - | -
(reversible) | glutathionyl-leukotriene C4 [extracellular] + HCO3- [extracellular] + lithocholate [cytosol] → glutathionyl-leukotriene C4 [cytosol] + HCO3- [cytosol] + lithocholate [extracellular] | several | - | SLCO1A2 | -
HMR_5443 | ATP [cytosol] + glutathionyl-leukotriene C4 [cytosol] + H2O [cytosol] → ADP [cytosol] + glutathionyl-leukotriene C4 [extracellular] + Pi [cytosol] | several | - | ABCC5 | -
(reversible) | glutathionyl-leukotriene C4 [extracellular] + HCO3- [extracellular] + taurolithocholate [cytosol] → glutathionyl-leukotriene C4 [cytosol] + HCO3- [cytosol] + taurolithocholate [extracellular] | several | - | SLCO1A2 | -
HMR_6068 | glutathionyl-leukotriene C4 [cytosol] + HCO3- [cytosol] + lithocholate [extracellular] → glutathionyl-leukotriene C4 [extracellular] + HCO3- [extracellular] + lithocholate [cytosol] | several | - | SLCO1A2 | -
(reversible) | glutathionyl-leukotriene C4 [extracellular] + HCO3- [extracellular] + ursodeoxycholate [cytosol] → glutathionyl-leukotriene C4 [cytosol] + HCO3- [cytosol] + ursodeoxycholate [extracellular] | several | - | SLCO1A2 | -
HMR_6071 | glutathionyl-leukotriene C4 [cytosol] + HCO3- [cytosol] + taurolithocholate [extracellular] → glutathionyl-leukotriene C4 [extracellular] + HCO3- [extracellular] + taurolithocholate [cytosol] | several | - | SLCO1A2 | -
(reversible) | glutathionyl-leukotriene C4 [extracellular] + HCO3- [extracellular] + tauroursodeoxycholate [cytosol] → glutathionyl-leukotriene C4 [cytosol] + HCO3- [cytosol] + tauroursodeoxycholate [extracellular] | several | - | SLCO1A2 | -
HMR_6077 | glutathionyl-leukotriene C4 [cytosol] + HCO3- [cytosol] + ursodeoxycholate [extracellular] → glutathionyl-leukotriene C4 [extracellular] + HCO3- [extracellular] + ursodeoxycholate [cytosol] | several | - | SLCO1A2 | -
(reversible) | glutathionyl-leukotriene C4 [extracellular] + glycoursodeoxycholate [cytosol] + HCO3- [extracellular] → glutathionyl-leukotriene C4 [cytosol] + glycoursodeoxycholate [extracellular] + HCO3- [cytosol] | several | - | SLCO1A2 | -
HMR_6080 | glutathionyl-leukotriene C4 [cytosol] + HCO3- [cytosol] + tauroursodeoxycholate [extracellular] → glutathionyl-leukotriene C4 [extracellular] + HCO3- [extracellular] + tauroursodeoxycholate [cytosol] | several | - | SLCO1A2 | -
(reversible) | glutathionyl-leukotriene C4 [extracellular] + HCO3- [extracellular] + sulfoglycolithocholate [cytosol] → glutathionyl-leukotriene C4 [cytosol] + HCO3- [cytosol] + sulfoglycolithocholate [extracellular] | several | - | SLCO1A2 | -
HMR_6083 | glutathionyl-leukotriene C4 [cytosol] + glycoursodeoxycholate [extracellular] + HCO3- [cytosol] → glutathionyl-leukotriene C4 [extracellular] + glycoursodeoxycholate [cytosol] + HCO3- [extracellular] | several | - | SLCO1A2 | -
(reversible) | glutathionyl-leukotriene C4 [extracellular] + HCO3- [extracellular] + sulfotaurolithocholate [cytosol] → glutathionyl-leukotriene C4 [cytosol] + HCO3- [cytosol] + sulfotaurolithocholate [extracellular] | several | - | SLCO1A2 | -
HMR_6086 | glutathionyl-leukotriene C4 [cytosol] + HCO3- [cytosol] + sulfoglycolithocholate [extracellular] → glutathionyl-leukotriene C4 [extracellular] + HCO3- [extracellular] + sulfoglycolithocholate [cytosol] | several | - | SLCO1A2 | -
(reversible) | glutathionyl-leukotriene C4 [extracellular] + HCO3- [extracellular] + sulfochenodeoxycholate [cytosol] → glutathionyl-leukotriene C4 [cytosol] + HCO3- [cytosol] + sulfochenodeoxycholate [extracellular] | several | - | SLCO1A2 | -
HMR_6089 | glutathionyl-leukotriene C4 [cytosol] + HCO3- [cytosol] + sulfotaurolithocholate [extracellular] → glutathionyl-leukotriene C4 [extracellular] + HCO3- [extracellular] + sulfotaurolithocholate [cytosol] | several | - | SLCO1A2 | -
(reversible) | bilirubin [cytosol] + glutathionyl-leukotriene C4 [extracellular] + HCO3- [extracellular] → bilirubin [extracellular] + glutathionyl-leukotriene C4 [cytosol] + HCO3- [cytosol] | several | - | SLCO1A2 | -
HMR_5005 | bilirubin [extracellular] + Na+ [extracellular] → bilirubin [cytosol] + Na+ [cytosol] | several | - | - | -
(reversible) | bilirubin [cytosol] + GSH [extracellular] + HCO3- [extracellular] → bilirubin [extracellular] + GSH [cytosol] + HCO3- [cytosol] | several | - | SLCO1A2 | -
HMR_5440 | bilirubin [extracellular] → bilirubin [cytosol] | several | - | - | -
(reversible) | bilirubin [cytosol] + HCO3- [extracellular] + S-glutathionyl-2-4-dinitrobenzene [extracellular] → bilirubin [extracellular] + HCO3- [cytosol] + S-glutathionyl-2-4-dinitrobenzene [cytosol] | several | - | SLCO1A2 | -
HMR_6095 | bilirubin [extracellular] + GSH [cytosol] + HCO3- [cytosol] → bilirubin [cytosol] + GSH [extracellular] + HCO3- [extracellular] | several | - | SLCO1A2 | -
(reversible) | bilirubin [cytosol] + HCO3- [extracellular] + S-glutathionyl-ethacrynic acid [extracellular] → bilirubin [extracellular] + HCO3- [cytosol] + S-glutathionyl-ethacrynic acid [cytosol] | several | - | SLCO1A2 | -
HMR_6108 | bilirubin [extracellular] + glutathionyl-leukotriene C4 [cytosol] + HCO3- [cytosol] → bilirubin [cytosol] + glutathionyl-leukotriene C4 [extracellular] + HCO3- [extracellular] | several | - | SLCO1A2 | -
(reversible) | glutathionyl-leukotriene C4 [extracellular] + HCO3- [extracellular] + thyroxine [cytosol] → glutathionyl-leukotriene C4 [cytosol] + HCO3- [cytosol] + thyroxine [extracellular] | several | - | SLCO1A2 | -
HMR_6092 | glutathionyl-leukotriene C4 [cytosol] + HCO3- [cytosol] + sulfochenodeoxycholate [extracellular] → glutathionyl-leukotriene C4 [extracellular] + HCO3- [extracellular] + sulfochenodeoxycholate [cytosol] | several | - | SLCO1A2 | -
(reversible) | glutathionyl-leukotriene C4 [extracellular] + HCO3- [extracellular] + triiodothyronine [cytosol] → glutathionyl-leukotriene C4 [cytosol] + HCO3- [cytosol] + triiodothyronine [extracellular] | several | - | SLCO1A2 | -
HMR_6111 | glutathionyl-leukotriene C4 [cytosol] + HCO3- [cytosol] + thyroxine [extracellular] → glutathionyl-leukotriene C4 [extracellular] + HCO3- [extracellular] + thyroxine [cytosol] | several | - | SLCO1A2 | -
(reversible) | glutathionyl-leukotriene C4 [extracellular] + HCO3- [extracellular] + reverse triiodthyronine [cytosol] → glutathionyl-leukotriene C4 [cytosol] + HCO3- [cytosol] + reverse triiodthyronine [extracellular] | several | - | SLCO1A2 | -
HMR_6114 | glutathionyl-leukotriene C4 [cytosol] + HCO3- [cytosol] + triiodothyronine [extracellular] → glutathionyl-leukotriene C4 [extracellular] + HCO3- [extracellular] + triiodothyronine [cytosol] | several | - | SLCO1A2 | -
(reversible) | glutathionyl-leukotriene C4 [extracellular] + HCO3- [extracellular] + prostaglandin E2 [cytosol] → glutathionyl-leukotriene C4 [cytosol] + HCO3- [cytosol] + prostaglandin E2 [extracellular] | several | - | SLCO1A2 | -
HMR_6117 | glutathionyl-leukotriene C4 [cytosol] + HCO3- [cytosol] + reverse triiodthyronine [extracellular] → glutathionyl-leukotriene C4 [extracellular] + HCO3- [extracellular] + reverse triiodthyronine [cytosol] | several | - | SLCO1A2 | -
(reversible) | arachidonate [cytosol] + glutathionyl-leukotriene C4 [extracellular] + HCO3- [extracellular] → arachidonate [extracellular] + glutathionyl-leukotriene C4 [cytosol] + HCO3- [cytosol] | several | - | SLCO1B1 | -
HMR 0016 | 0.0001 (10Z)-heptadecenoic acid + 0.0023 (11Z,14Z)-eicosadienoic acid + 0.0003 (11Z,14Z,17Z)-eicosatrienoic acid + 0.0002 (13Z)-eicosenoic acid + 0.003 (13Z)-octadecenoic acid + 0.0001 (13Z,16Z)-docosadienoic acid + 0.0001 (4Z,7Z,10Z,13Z,16Z)-DPA + 0.0001 (6Z,9Z)-octadecadienoic acid + 0.0001 (6Z,9Z,12Z,15Z,18Z)-TPA + 0.0001 (6Z,9Z,12Z,15Z,18Z,21Z)-THA + 0.0001 (7Z)-octadecenoic acid + 0.0004 (7Z)-tetradecenoic acid + 0.0023 (9E)-tetradecenoic acid + 0.0001 (9Z,12Z,15Z,18Z)-TTA + 0.0001 (9Z,12Z,15Z,18Z,21Z)-TPA + 0.0001 10,13,16,19-docosatetraenoic acid + 0.0001 10,13,16-docosatriynoic acid + 0.0001 12,15,18,21-tetracosatetraenoic acid + 0.0001 13,16,19-docosatrienoic acid + 0.0045 7-palmitoleic acid + 0.0002 8,11-eicosadienoic acid + 0.001 9-eicosenoic acid + 0.0037 9-heptadecylenic acid + 0.0008 adrenic acid + 0.0051 arachidonate + 0.0002 behenic acid + 0.0001 cerotic acid + 0.0001 cis-cetoleic acid + 0.0002 cis-erucic acid + 0.0046 cis-gondoic acid + 0.0204 cis-vaccenic acid + 0.0012 DHA + 0.0021 dihomo-gamma-linolenate + 0.0009 DPA + 0.0009 eicosanoate + 0.0001 elaidate + 0.0009 EPA + 0.0005 gamma-linolenate + 0.0001 henicosanoic acid + 0.0061 lauric acid + 0.0001 lignocerate + 0.1573 linoleate + 0.0073 linolenate + 0.0001 margaric acid + 0.0001 mead acid + 0.035 myristic acid + 0.0001 nervonic acid + 0.0001 nonadecylic acid + 0.383 oleate + 0.0004 omega-3-arachidonic acid + 0.2478 palmitate + 0.0395 palmitolate + 0.0039 pentadecylic acid + 0.0001 physeteric acid + 0.0613 stearate + 0.0001 stearidonic acid + 0.0001 tricosanoic acid + 0.0001 tridecylic acid + 0.0001 ximenic acid → NEFA blood pool out | extracellular | - | - | -
HMR_6123 | arachidonate [extracellular] + glutathionyl-leukotriene C4 [cytosol] + HCO3- [cytosol] → arachidonate [cytosol] + glutathionyl-leukotriene C4 [extracellular] + HCO3- [extracellular] | several | - | SLCO1B1 | -
HMR_0411 | arachidonate [cytosol] + ATP [cytosol] + H2O [cytosol] → ADP [cytosol] + arachidonate [extracellular] + Pi [cytosol] | several | - | ABCA1 | -
HMR_6124 | arachidonate [extracellular] + HCO3- [cytosol] + S-glutathionyl-2-4-dinitrobenzene [cytosol] → arachidonate [cytosol] + HCO3- [extracellular] + S-glutathionyl-2-4-dinitrobenzene [extracellular] | several | - | SLCO1B1 | -
(reversible) | arachidonate [cytosol] + HCO3- [extracellular] + S-glutathionyl-2-4-dinitrobenzene [extracellular] → arachidonate [extracellular] + HCO3- [cytosol] + S-glutathionyl-2-4-dinitrobenzene [cytosol] | several | - | SLCO1B1 | -
HMR_6125 | arachidonate [extracellular] + HCO3- [cytosol] + S-glutathionyl-ethacrynic acid [cytosol] → arachidonate [cytosol] + HCO3- [extracellular] + S-glutathionyl-ethacrynic acid [extracellular] | several | - | SLCO1B1 | -
(reversible) | arachidonate [cytosol] + HCO3- [extracellular] + S-glutathionyl-ethacrynic acid [extracellular] → arachidonate [extracellular] + HCO3- [cytosol] + S-glutathionyl-ethacrynic acid [cytosol] | several | - | SLCO1B1 | -
HMR_6218 | arachidonate [extracellular] + GSH [cytosol] + HCO3- [cytosol] → arachidonate [cytosol] + GSH [extracellular] + HCO3- [extracellular] | several | - | SLCO2A1 | -
(reversible) | arachidonate [cytosol] + GSH [extracellular] + HCO3- [extracellular] → arachidonate [extracellular] + GSH [cytosol] + HCO3- [cytosol] | several | - | SLCO2A1 | -
HMR_6063 | GSH [cytosol] + HCO3- [cytosol] + ursodeoxycholate [extracellular] → GSH [extracellular] + HCO3- [extracellular] + ursodeoxycholate [cytosol] | several | - | SLCO1A2 | -
(reversible) | GSH [extracellular] + HCO3- [extracellular] + tauroursodeoxycholate [cytosol] → GSH [cytosol] + HCO3- [cytosol] + tauroursodeoxycholate [extracellular] | several | - | SLCO1A2 | -
HMR_6064 | GSH [cytosol] + HCO3- [cytosol] + tauroursodeoxycholate [extracellular] → GSH [extracellular] + HCO3- [extracellular] + tauroursodeoxycholate [cytosol] | several | - | SLCO1A2 | -
(reversible) | glycoursodeoxycholate [cytosol] + GSH [extracellular] + HCO3- [extracellular] → glycoursodeoxycholate [extracellular] + GSH [cytosol] + HCO3- [cytosol] | several | - | SLCO1A2 | -
HMR_5438 | glycoursodeoxycholate [extracellular] + 2 Na+ [extracellular] → glycoursodeoxycholate [cytosol] + 2 Na+ [cytosol] | several | - | (SLC10A1) or (SLC10A2) | -
(reversible) | glycoursodeoxycholate [cytosol] + HCO3- [extracellular] + S-glutathionyl-2-4-dinitrobenzene [extracellular] → glycoursodeoxycholate [extracellular] + HCO3- [cytosol] + S-glutathionyl-2-4-dinitrobenzene [cytosol] | several | - | SLCO1A2 | -
HMR_6065 | glycoursodeoxycholate [extracellular] + GSH [cytosol] + HCO3- [cytosol] → glycoursodeoxycholate [cytosol] + GSH [extracellular] + HCO3- [extracellular] | several | - | SLCO1A2 | -
(reversible) | glycoursodeoxycholate [cytosol] + HCO3- [extracellular] + S-glutathionyl-ethacrynic acid [extracellular] → glycoursodeoxycholate [extracellular] + HCO3- [cytosol] + S-glutathionyl-ethacrynic acid [cytosol] | several | - | SLCO1A2 | -
HMR_6084 | glycoursodeoxycholate [extracellular] + HCO3- [cytosol] + S-glutathionyl-2-4-dinitrobenzene [cytosol] → glycoursodeoxycholate [cytosol] + HCO3- [extracellular] + S-glutathionyl-2-4-dinitrobenzene [extracellular] | several | - | SLCO1A2 | -
(reversible) | HCO3- [extracellular] + histamine [cytosol] + S-glutathionyl-2-4-dinitrobenzene [extracellular] → HCO3- [cytosol] + histamine [extracellular] + S-glutathionyl-2-4-dinitrobenzene [cytosol] | several | - | - | -
HMR_1914 | HCO3- [cytosol] + sulfate [extracellular] → HCO3- [extracellular] + sulfate [cytosol] | several | - | SLC26A1 | -
(reversible) | HCO3- [extracellular] + histamine [cytosol] + S-glutathionyl-ethacrynic acid [extracellular] → HCO3- [cytosol] + histamine [extracellular] + S-glutathionyl-ethacrynic acid [cytosol] | several | - | - | -
HMR_4434 | HCO3- [cytosol] + histamine [extracellular] + S-glutathionyl-2-4-dinitrobenzene [cytosol] → HCO3- [extracellular] + histamine [cytosol] + S-glutathionyl-2-4-dinitrobenzene [extracellular] | several | - | - | -
(reversible) | GSH [extracellular] + HCO3- [extracellular] + sulfoglycolithocholate [cytosol] → GSH [cytosol] + HCO3- [cytosol] + sulfoglycolithocholate [extracellular] | several | - | SLCO1A2 | -
HMR_6066 | GSH [cytosol] + HCO3- [cytosol] + sulfoglycolithocholate [extracellular] → GSH [extracellular] + HCO3- [extracellular] + sulfoglycolithocholate [cytosol] | several | - | SLCO1A2 | -
(reversible) | GSH [extracellular] + HCO3- [extracellular] + sulfotaurolithocholate [cytosol] → GSH [cytosol] + HCO3- [cytosol] + sulfotaurolithocholate [extracellular] | several | - | SLCO1A2 | -
HMR_6067 | GSH [cytosol] + HCO3- [cytosol] + sulfotaurolithocholate [extracellular] → GSH [extracellular] + HCO3- [extracellular] + sulfotaurolithocholate [cytosol] | several | - | SLCO1A2 | -
(reversible) | GSH [extracellular] + HCO3- [extracellular] + thyroxine [cytosol] → GSH [cytosol] + HCO3- [cytosol] + thyroxine [extracellular] | several | - | SLCO1A2 | -
HMR_6097 | GSH [cytosol] + HCO3- [cytosol] + thyroxine [extracellular] → GSH [extracellular] + HCO3- [extracellular] + thyroxine [cytosol] | several | - | SLCO1A2 | -
(reversible) | GSH [extracellular] + HCO3- [extracellular] + triiodothyronine [cytosol] → GSH [cytosol] + HCO3- [cytosol] + triiodothyronine [extracellular] | several | - | SLCO1A2 | -
HMR_6099 | GSH [cytosol] + HCO3- [cytosol] + triiodothyronine [extracellular] → GSH [extracellular] + HCO3- [extracellular] + triiodothyronine [cytosol] | several | - | SLCO1A2 | -
(reversible) | GSH [extracellular] + HCO3- [extracellular] + reverse triiodthyronine [cytosol] → GSH [cytosol] + HCO3- [cytosol] + reverse triiodthyronine [extracellular] | several | - | SLCO1A2 | -
HMR_6100 | GSH [cytosol] + HCO3- [cytosol] + reverse triiodthyronine [extracellular] → GSH [extracellular] + HCO3- [extracellular] + reverse triiodthyronine [cytosol] | several | - | SLCO1A2 | -
(reversible) | GSH [extracellular] + HCO3- [extracellular] + prostaglandin E2 [cytosol] → GSH [cytosol] + HCO3- [cytosol] + prostaglandin E2 [extracellular] | several | - | SLCO1A2 | -
HMR_6102 | GSH [cytosol] + HCO3- [cytosol] + prostaglandin E2 [extracellular] → GSH [extracellular] + HCO3- [extracellular] + prostaglandin E2 [cytosol] | several | - | SLCO1A2 | -
(reversible) | GSH [extracellular] + HCO3- [extracellular] + leukotriene C4 [cytosol] → GSH [cytosol] + HCO3- [cytosol] + leukotriene C4 [extracellular] | several | - | SLCO1B1 | -
HMR_6103 | GSH [cytosol] + HCO3- [cytosol] + leukotriene C4 [extracellular] → GSH [extracellular] + HCO3- [extracellular] + leukotriene C4 [cytosol] | several | - | SLCO1B1 | -
(reversible) | bilirubin-bisglucuronoside [cytosol] + GSH [extracellular] + HCO3- [extracellular] → bilirubin-bisglucuronoside [extracellular] + GSH [cytosol] + HCO3- [cytosol] | several | - | SLCO1B1 | -
HMR_6104 | bilirubin-bisglucuronoside [extracellular] + GSH [cytosol] + HCO3- [cytosol] → bilirubin-bisglucuronoside [cytosol] + GSH [extracellular] + HCO3- [extracellular] | several | - | SLCO1B1 | -
HMR_6250 | bilirubin-bisglucuronoside [cytosol] → bilirubin-bisglucuronoside [extracellular] | several | - | - | -
HMR_6136 | bilirubin-bisglucuronoside [extracellular] + glutathionyl-leukotriene C4 [cytosol] + HCO3- [cytosol] → bilirubin-bisglucuronoside [cytosol] + glutathionyl-leukotriene C4 [extracellular] + HCO3- [extracellular] | several | - | SLCO1B1 | -
(reversible) | bilirubin-bisglucuronoside [cytosol] + glutathionyl-leukotriene C4 [extracellular] + HCO3- [extracellular] → bilirubin-bisglucuronoside [extracellular] + glutathionyl-leukotriene C4 [cytosol] + HCO3- [cytosol] | several | - | SLCO1B1 | -
HMR_6137 | bilirubin-bisglucuronoside [extracellular] + HCO3- [cytosol] + S-glutathionyl-2-4-dinitrobenzene [cytosol] → bilirubin-bisglucuronoside [cytosol] + HCO3- [extracellular] + S-glutathionyl-2-4-dinitrobenzene [extracellular] | several | - | SLCO1B1 | -
(reversible) | bilirubin-bisglucuronoside [cytosol] + HCO3- [extracellular] + S-glutathionyl-2-4-dinitrobenzene [extracellular] → bilirubin-bisglucuronoside [extracellular] + HCO3- [cytosol] + S-glutathionyl-2-4-dinitrobenzene [cytosol] | several | - | SLCO1B1 | -
HMR_6138 | bilirubin-bisglucuronoside [extracellular] + HCO3- [cytosol] + S-glutathionyl-ethacrynic acid [cytosol] → bilirubin-bisglucuronoside [cytosol] + HCO3- [extracellular] + S-glutathionyl-ethacrynic acid [extracellular] | several | - | SLCO1B1 | -
(reversible) | bilirubin-bisglucuronoside [cytosol] + HCO3- [extracellular] + S-glutathionyl-ethacrynic acid [extracellular] → bilirubin-bisglucuronoside [extracellular] + HCO3- [cytosol] + S-glutathionyl-ethacrynic acid [cytosol] | several | - | SLCO1B1 | -
HMR_8631 | bilirubin-bisglucuronoside [extracellular] + HCO3- [cytosol] → bilirubin-bisglucuronoside [cytosol] + HCO3- [extracellular] | several | - | SLCO1B1 | -
(reversible) | HCO3- [extracellular] + lithocholate [cytosol] + S-glutathionyl-2-4-dinitrobenzene [extracellular] → HCO3- [cytosol] + lithocholate [extracellular] + S-glutathionyl-2-4-dinitrobenzene [cytosol] | several | - | SLCO1A2 | -
HMR_4435 | HCO3- [cytosol] + histamine [extracellular] + S-glutathionyl-ethacrynic acid [cytosol] → HCO3- [extracellular] + histamine [cytosol] + S-glutathionyl-ethacrynic acid [extracellular] | several | - | - | -
(reversible) | HCO3- [extracellular] + lithocholate [cytosol] + S-glutathionyl-ethacrynic acid [extracellular] → HCO3- [cytosol] + lithocholate [extracellular] + S-glutathionyl-ethacrynic acid [cytosol] | several | - | SLCO1A2 | -
HMR_4946 | 2 HCO3- [cytosol] + sulfate [extracellular] → 2 HCO3- [extracellular] + sulfate [cytosol] | several | - | (SLC26A3) or (SLC26A8) or (SLC26A1) or (SLC26A7) or (SLC26A2) or (SLC26A9) or (SLC26A11) | -
(reversible) | HCO3- [extracellular] + S-glutathionyl-2-4-dinitrobenzene [extracellular] + taurolithocholate [cytosol] → HCO3- [cytosol] + S-glutathionyl-2-4-dinitrobenzene [cytosol] + taurolithocholate [extracellular] | several | - | SLCO1A2 | -
HMR_5432 | HCO3- [cytosol] + Na+ [cytosol] → HCO3- [extracellular] + Na+ [extracellular] | several | - | SLC4A7 | -
(reversible) | HCO3- [extracellular] + S-glutathionyl-ethacrynic acid [extracellular] + taurolithocholate [cytosol] → HCO3- [cytosol] + S-glutathionyl-ethacrynic acid [cytosol] + taurolithocholate [extracellular] | several | - | SLCO1A2 | -
HMR_5448 | HCO3- [cytosol] + 2 Na+ [cytosol] → HCO3- [extracellular] + 2 Na+ [extracellular] | several | - | (SLC4A4) or (SLC4A5) | -
(reversible) | glycolithocholate [cytosol] + HCO3- [extracellular] + S-glutathionyl-ethacrynic acid [extracellular] → glycolithocholate [extracellular] + HCO3- [cytosol] + S-glutathionyl-ethacrynic acid [cytosol] | several | - | SLCO1A2 | -
HMR_6075 | glycolithocholate [extracellular] + HCO3- [cytosol] + S-glutathionyl-2-4-dinitrobenzene [cytosol] → glycolithocholate [cytosol] + HCO3- [extracellular] + S-glutathionyl-2-4-dinitrobenzene [extracellular] | several | - | SLCO1A2 | -
(reversible) | HCO3- [extracellular] + S-glutathionyl-2-4-dinitrobenzene [extracellular] + ursodeoxycholate [cytosol] → HCO3- [cytosol] + S-glutathionyl-2-4-dinitrobenzene [cytosol] + ursodeoxycholate [extracellular] | several | - | SLCO1A2 | -
HMR_6069 | HCO3- [cytosol] + lithocholate [extracellular] + S-glutathionyl-2-4-dinitrobenzene [cytosol] → HCO3- [extracellular] + lithocholate [cytosol] + S-glutathionyl-2-4-dinitrobenzene [extracellular] | several | - | SLCO1A2 | -
(reversible) | HCO3- [extracellular] + S-glutathionyl-ethacrynic acid [extracellular] + ursodeoxycholate [cytosol] → HCO3- [cytosol] + S-glutathionyl-ethacrynic acid [cytosol] + ursodeoxycholate [extracellular] | several | - | SLCO1A2 | -
HMR_6070 | HCO3- [cytosol] + lithocholate [extracellular] + S-glutathionyl-ethacrynic acid [cytosol] → HCO3- [extracellular] + lithocholate [cytosol] + S-glutathionyl-ethacrynic acid [extracellular] | several | - | SLCO1A2 | -
(reversible) | HCO3- [extracellular] + S-glutathionyl-2-4-dinitrobenzene [extracellular] + tauroursodeoxycholate [cytosol] → HCO3- [cytosol] + S-glutathionyl-2-4-dinitrobenzene [cytosol] + tauroursodeoxycholate [extracellular] | several | - | SLCO1A2 | -

Subsystem: Transport, extracellular